Organism: Saccharomyces cerevisiae S288C
Source: YMDB

Reactions of these enzymes among the pathway's metabolites:
1. PA(14:1(9Z)/15:0) + Hydrogen Ion + Cytidine triphosphate => Pyrophosphate + CDP-DG(14:1(9Z)/15:0); enzyme: Phosphatidate cytidylyltransferase (CDS1), Phosphatidate cytidylyltransferase, mitochondrial (TAM41)
2. CDP-DG(14:1(9Z)/15:0) + Glycerol 3-phosphate => PGP(16:0/16:0) + Hydrogen Ion + Cytidine monophosphate; enzyme: CDP-diacylglycerol--glycerol-3-phosphate 3-phosphatidyltransferase (PGS1)
3. PGP(16:0/16:0) + water => phosphate + PG(16:0/16:0); enzyme: Phosphatidylglycerophosphatase GEP4, mitochondrial (GEP4)
4. PG(16:0/16:0) + CDP-DG(15:1(11Z)/20:1(11Z)) => Cytidine monophosphate + Hydrogen Ion + CL(14:1(9Z)/15:0/15:1(11Z)/20:1(11Z)); enzyme: Cardiolipin synthase (CRD1)
5. CL(14:1(9Z)/15:0/15:1(11Z)/20:1(11Z)) => 1-MLCL(0:0/16:0/16:0/16:0); enzyme: Cld1p (N1P9W4)
6. 2-MLCL(16:0/16:0/16:0/0:0) => CL(14:1(9Z)/15:0/15:1(11Z)/20:1(11Z)); enzyme: Taz1p (N1NWI7)

Proteins:
Probable 1-acyl-sn-glycerol-3-phosphate acyltransferase (SLC1, YDL052C, P33333); Glycerol-3-phosphate O-acyltransferase 1 (GPT1, YBL011W, P32784); Glycerol-3-phosphate O-acyltransferase 2 (GPT2, YKR067W, P36148); Lysophospholipid acyltransferase (ALE1, YOR175C, Q08548); CDP-diacylglycerol--glycerol-3-phosphate 3-phosphatidyltransferase (PGS1, YCL004W, P25578); Phosphatidate cytidylyltransferase (CDS1, YBR029C, P38221); Cardiolipin synthase (CRD1, YDL142C, Q07560); Lipase 5 (TGL5, YOR081C, Q12043); Lipase 4 (TGL4, YKR089C, P36165); Phosphatidylglycerophosphatase GEP4, mitochondrial (GEP4, YHR100C, P38812); Taz1p (N1NWI7); Cld1p (N1P9W4); Mitochondrial distribution and morphology protein 35 (MDM35, YKL053C-A, O60200); Mitochondrial distribution and morphology protein 10 (MDM10, YAL010C, P18409); Maintenance of mitochondrial morphology protein 1 (MMM1, YLL006W, P41800); Mitochondrial distribution and morphology protein 34 (MDM34, YGL219C, P53083); Phosphatidate cytidylyltransferase, mitochondrial (TAM41, YGR046W, P53230); Protein UPS1, mitochondrial (UPS1, YLR193C, Q05776); Lysophosphatidic acid:oleoyl-CoA acyltransferase 1 (LOA1, YPR139C, Q06508); Mitochondrial distribution and morphology protein 12 (MDM12, YOL009C, Q92328)

Metabolites:
Coenzyme A; Glycerol 3-phosphate; Pyrophosphate; LPA(16:0/0:0); Cytidine triphosphate; Palmityl-CoA; Dihydroxyacetone phosphate; Cytidine monophosphate; NADPH; NADP; hexadec-2-enoyl-CoA; palmitoyl-CoA; hydron; water; phosphate; PA(16:0/16:1(9Z)); CL(14:1(9Z)/15:0/15:1(11Z)/20:1(11Z)); 1-MLCL(0:0/16:0/16:0/16:0); 2-MLCL(16:0/16:0/16:0/0:0); CDP-DG(14:1(9Z)/15:0); CDP-DG(15:1(11Z)/20:1(11Z)); PA(14:1(9Z)/15:0); PGP(16:0/16:0); PG(16:0/16:0); Glycerone phosphate

Pathway: Cardiolipin Biosynthesis CL(14:1(9Z)/15:0/15:1(11Z)/20:1(11Z)) (PW010733)